A KEGG organism pathway
Organism: Helicobacter pylori Rif1 (Prokaryotes > Bacteria > Campylobacterota > Helicobacter)
Projected from a reference pathway through KEGG orthologs, so not all of it need apply to this organism.

Reaction sequence 1:
1) ADP => dADP. dADP + Thioredoxin disulfide + H2O <=> Thioredoxin + ADP (R02017, EC 1.17.4.1). Catalysed by ribonucleoside-diphosphate reductase alpha chain: C695_03510; ribonucleoside-diphosphate reductase beta chain: nrdF (C695_01845).
2) dADP <=> dATP. ATP + dADP <=> ADP + dATP (R01137, EC 2.7.4.6). Catalysed by nucleoside-diphosphate kinase: ndk (C695_00985).
3) New starting compound: GDP => dGDP. dGDP + Thioredoxin disulfide + H2O <=> GDP + Thioredoxin (R02019, EC 1.17.4.1). Catalysed by ribonucleoside-diphosphate reductase alpha chain: C695_03510; ribonucleoside-diphosphate reductase beta chain: nrdF.
4) dGDP <=> dGTP. ATP + dGDP <=> ADP + dGTP (R01857, EC 2.7.4.6). Catalysed by nucleoside-diphosphate kinase: ndk.
5) New starting compound: CDP => dCDP. dCDP + Thioredoxin disulfide + H2O <=> Thioredoxin + CDP (R02024, EC 1.17.4.1). Catalysed by ribonucleoside-diphosphate reductase alpha chain: C695_03510; ribonucleoside-diphosphate reductase beta chain: nrdF.
6) dCDP <=> dCTP. ATP + dCDP <=> ADP + dCTP (R02326, EC 2.7.4.6). Catalysed by nucleoside-diphosphate kinase: ndk.
7) New starting compound: UDP <=> dUDP. dUDP + Thioredoxin disulfide + H2O <=> Thioredoxin + UDP (R02018, EC 1.17.4.1). Catalysed by ribonucleoside-diphosphate reductase alpha chain: C695_03510; ribonucleoside-diphosphate reductase beta chain: nrdF.
8) dUDP <=> dUTP. ATP + dUDP <=> ADP + dUTP (R02331, EC 2.7.4.6). Catalysed by nucleoside-diphosphate kinase: ndk.

Reaction sequence 2:
1) UDP <=> dUDP. Reaction R02018 (C695_03510, nrdF), as in step 7 of reaction sequence 1.
2) dUDP <=> dUTP. Reaction R02331 (ndk), as in step 8 of reaction sequence 1.
3) dUTP => dUMP. dUTP + H2O <=> dUMP + Diphosphate (R02100, EC 3.6.1.23). Catalysed by dUTP diphosphatase: dut (C695_04440).
4) dUMP => dTMP. 5,10-Methylenetetrahydrofolate + dUMP + NADPH + H+ <=> Tetrahydrofolate + dTMP + NADP+ (R06613, EC 2.1.1.148). Catalysed by thymidylate synthase (FAD): thyX (C695_07960).
5) dTMP => dTDP. ATP + dTMP <=> ADP + dTDP (R02094, EC 2.7.4.9). Catalysed by dTMP kinase: tmk (C695_07650).
6) dTDP <=> dTTP. ATP + dTDP <=> ADP + dTTP (R02093, EC 2.7.4.6). Catalysed by nucleoside-diphosphate kinase: ndk.

Reaction sequence 3:
1) IMP => Xanthosine 5'-phosphate. IMP + NAD+ + H2O <=> Xanthosine 5'-phosphate + NADH + H+ (R01130, EC 1.1.1.205). Catalysed by IMP dehydrogenase: C695_04260.
2) Xanthosine 5'-phosphate => GMP. ATP + Xanthosine 5'-phosphate + Ammonia <=> AMP + Diphosphate + GMP (R01230, EC 6.3.5.2). Catalysed by GMP synthase (glutamine-hydrolysing): guaA (C695_02085). Alternatively: ATP + Xanthosine 5'-phosphate + L-Glutamine + H2O <=> AMP + Diphosphate + GMP + L-Glutamate (R01231, EC 6.3.5.2). Catalysed by GMP synthase (glutamine-hydrolysing): guaA.
3) GMP <=> GDP. ATP + GMP <=> ADP + GDP (R00332, EC 2.7.4.8). Catalysed by guanylate kinase: gmk (C695_01625).
4) GDP <=> GTP. ATP + GDP <=> ADP + GTP (R00330, EC 2.7.4.6). Catalysed by nucleoside-diphosphate kinase: ndk.

Reaction sequence 4:
1) UMP <=> UDP. ATP + UMP <=> ADP + UDP (R00158, EC 2.7.4.22). Catalysed by uridylate kinase: pyrH (C695_03995).
2) UDP <=> UTP. ATP + UDP <=> ADP + UTP (R00156, EC 2.7.4.6). Catalysed by nucleoside-diphosphate kinase: ndk.
3) UTP => CTP. ATP + UTP + Ammonia <=> ADP + Orthophosphate + CTP (R00571, EC 6.3.4.2). Catalysed by CTP synthase: pyrG (C695_01770). Alternatively: ATP + UTP + L-Glutamine + H2O <=> ADP + Orthophosphate + CTP + L-Glutamate (R00573, EC 6.3.4.2). Catalysed by CTP synthase: pyrG.
4) CTP <=> CDP. ATP + CDP <=> ADP + CTP (R00570, EC 2.7.4.6). Catalysed by nucleoside-diphosphate kinase: ndk.

Reaction sequence 5:
1) IMP => N6-(1,2-Dicarboxyethyl)-AMP. GTP + IMP + L-Aspartate <=> GDP + Orthophosphate + N6-(1,2-Dicarboxyethyl)-AMP (R01135, EC 6.3.4.4). Catalysed by adenylosuccinate synthase: C695_01285.
2) N6-(1,2-Dicarboxyethyl)-AMP => AMP. N6-(1,2-Dicarboxyethyl)-AMP <=> Fumarate + AMP (R01083, EC 4.3.2.2). Catalysed by adenylosuccinate lyase: C695_05740.
3) AMP <=> ADP. ATP + AMP <=> 2 ADP (R00127, EC 2.7.4.3). Catalysed by adenylate kinase: adk (C695_03200).
4) ADP <=> ATP. ATP + NDP <=> ADP + Nucleoside triphosphate (R00331, EC 2.7.4.6). Catalysed by nucleoside-diphosphate kinase: ndk.

Reaction sequence 6 (genes listed for only part of it):
1) GMP => Guanosine. GMP + H2O <=> Guanosine + Orthophosphate (R01227, EC 3.1.3.5). Catalysed by 5'/3'-nucleotidase: surE (C695_04790).
2) Guanosine <=> Guanine. Guanosine + Orthophosphate <=> Guanine + alpha-D-Ribose 1-phosphate (R02147, EC 2.4.2.1). Catalysed by purine-nucleoside phosphorylase: C695_06095.
3) Guanine => Xanthine. Reaction R01676. No gene is listed for this step.
4) Xanthine => Urate. Reaction R02103 or R02107. No gene is listed for this step.

Further reactions:
* IMP => Inosine. IMP + H2O <=> Inosine + Orthophosphate (R01126, EC 3.1.3.5). Catalysed by 5'/3'-nucleotidase: surE.
* AMP => Adenosine. AMP + H2O <=> Adenosine + Orthophosphate (R00183, EC 3.1.3.5). Catalysed by 5'/3'-nucleotidase: surE.
* Inosine <=> Hypoxanthine. Inosine + Orthophosphate <=> Hypoxanthine + alpha-D-Ribose 1-phosphate (R01863, EC 2.4.2.1). Catalysed by purine-nucleoside phosphorylase: C695_06095.
* Adenine <=> AMP. AMP + Diphosphate <=> Adenine + 5-Phospho-alpha-D-ribose 1-diphosphate (R00190, EC 2.4.2.7). Catalysed by adenine phosphoribosyltransferase: C695_02955.
* GMP => IMP. IMP + Ammonia + NADP+ <=> GMP + NADPH + H+ (R01134, EC 1.7.1.7). Catalysed by GMP reductase: C695_04385.
* dGMP => Deoxyguanosine. dGMP + H2O <=> Deoxyguanosine + Orthophosphate (R01968, EC 3.1.3.5). Catalysed by 5'/3'-nucleotidase: surE.
* Deoxyguanosine <=> Guanine. Deoxyguanosine + Orthophosphate <=> Guanine + 2-Deoxy-D-ribose 1-phosphate (R01969, EC 2.4.2.1). Catalysed by purine-nucleoside phosphorylase: C695_06095.
* Guanine => GMP. GMP + Diphosphate <=> Guanine + 5-Phospho-alpha-D-ribose 1-diphosphate (R01229, EC 2.4.2.22). Catalysed by xanthine phosphoribosyltransferase: C695_03780.
* dGMP <=> dGDP. ATP + dGMP <=> ADP + dGDP (R02090, EC 2.7.4.8). Catalysed by guanylate kinase: gmk.
* UMP => Uridine. UMP + H2O <=> Uridine + Orthophosphate (R00963, EC 3.1.3.5). Catalysed by 5'/3'-nucleotidase: surE.
* CMP => Cytidine. CMP + H2O <=> Cytidine + Orthophosphate (R00511, EC 3.1.3.5). Catalysed by 5'/3'-nucleotidase: surE.
* dUMP => dUDP. ATP + dUMP <=> ADP + dUDP (R02098, EC 2.7.4.9). Catalysed by dTMP kinase: tmk.
* dUMP => Deoxyuridine. dUMP + H2O <=> Deoxyuridine + Orthophosphate (R02102, EC 3.1.3.5). Catalysed by 5'/3'-nucleotidase: surE.
* dCMP => Deoxycytidine. dCMP + H2O <=> Deoxycytidine + Orthophosphate (R01664, EC 3.1.3.5). Catalysed by 5'/3'-nucleotidase: surE.
* dCTP => dUTP. dCTP + H2O <=> dUTP + Ammonia (R02325, EC 3.5.4.13). Catalysed by dCTP deaminase: dcd (C695_01890).
* dTMP => Thymidine. dTMP + H2O <=> Thymidine + Orthophosphate (R01569, EC 3.1.3.5). Catalysed by 5'/3'-nucleotidase: surE.
* dTTP => dTMP. dTTP + H2O <=> dTMP + Diphosphate (R11323, EC 3.6.1.-). Catalysed by nucleoside triphosphate pyrophosphatase: C695_06405.
* Adenosine <=> Adenine. Adenosine + Orthophosphate <=> Adenine + alpha-D-Ribose 1-phosphate (R01561, EC 2.4.2.1). Catalysed by purine-nucleoside phosphorylase: C695_06095.
* Xanthine => Xanthosine 5'-phosphate. Xanthosine 5'-phosphate + Diphosphate <=> Xanthine + 5-Phospho-alpha-D-ribose 1-diphosphate (R02142, EC 2.4.2.22). Catalysed by xanthine phosphoribosyltransferase: C695_03780.
* Xanthosine 5'-phosphate => Xanthosine. Xanthosine 5'-phosphate + H2O <=> Xanthosine + Orthophosphate (R02719, EC 3.1.3.5). Catalysed by 5'/3'-nucleotidase: surE.
* Xanthosine <=> Xanthine. Xanthosine + Orthophosphate <=> Xanthine + alpha-D-Ribose 1-phosphate (R02297, EC 2.4.2.1). Catalysed by purine-nucleoside phosphorylase: C695_06095.
* UTP => UMP. UTP + H2O <=> UMP + Diphosphate (R00662, EC 3.6.1.-). Catalysed by nucleoside triphosphate pyrophosphatase: C695_06405.
* CTP => CMP. CTP + H2O <=> CMP + Diphosphate (R00515, EC 3.6.1.-). Catalysed by nucleoside triphosphate pyrophosphatase: C695_06405.
* dIDP <=> dITP. ATP + dIDP <=> ADP + dITP (R03530, EC 2.7.4.6). Catalysed by nucleoside-diphosphate kinase: ndk.
* 2'-Deoxyinosine 5'-phosphate => Deoxyinosine. 2'-Deoxyinosine 5'-phosphate + H2O <=> Deoxyinosine + Orthophosphate (R12958, EC 3.1.3.5). Catalysed by 5'/3'-nucleotidase: surE.
* Deoxyinosine <=> Hypoxanthine. Deoxyinosine + Orthophosphate <=> Hypoxanthine + 2-Deoxy-D-ribose 1-phosphate (R02748, EC 2.4.2.1). Catalysed by purine-nucleoside phosphorylase: C695_06095.
* IDP <=> ITP. ATP + IDP <=> ADP + ITP (R00722, EC 2.7.4.6). Catalysed by nucleoside-diphosphate kinase: ndk.
* dAMP <=> dADP. ATP + dAMP <=> ADP + dADP (R01547, EC 2.7.4.3). Catalysed by adenylate kinase: adk.
* dAMP => Deoxyadenosine. dAMP + H2O <=> Deoxyadenosine + Orthophosphate (R02088, EC 3.1.3.5). Catalysed by 5'/3'-nucleotidase: surE.
* Deoxyadenosine <=> Adenine. Deoxyadenosine + Orthophosphate <=> Adenine + 2-Deoxy-D-ribose 1-phosphate (R02557, EC 2.4.2.1). Catalysed by purine-nucleoside phosphorylase: C695_06095.

Name of this pathway: Nucleotide metabolism - Helicobacter pylori Rif1
KEGG pathway her01232
Class: Pathway map

Modules complete in this genome:
* Adenine ribonucleotide biosynthesis, IMP => ADP,ATP (M00049)
* Guanine ribonucleotide biosynthesis, IMP => GDP,GTP (M00050)
* Pyrimidine ribonucleotide biosynthesis, UMP => UDP/UTP,CDP/CTP (M00052)
* Deoxyribonucleotide biosynthesis, ADP/GDP/CDP/UDP => dATP/dGTP/dCTP/dUTP (M00053)
* Pyrimidine deoxyribonucleotide biosynthesis, UDP => dTTP (M00938)
